Organism: Saccharomyces cerevisiae
Category: Metabolite Pathway / Metabolic

Reactions:
1. Hydrogen Ion + Glycerone phosphate + NADPH => NADP + Glycerol 3-phosphate
2. (2E)-Hexadecenoyl-CoA + Glycerol 3-phosphate => Coenzyme A + 1-palmitoylglycerol 3-phosphate; catalyst: Glycerol-3-phosphate O-acyltransferase (GPT2, SCT1)
3. Palmityl-CoA + 1-palmitoylglycerol 3-phosphate => Coenzyme A + PA(10:0/16:1(11Z)); catalyst: oleoyl-CoA: lysophosphatidate acyltransferase (LOA1, ALE1, TGL4, SLC1, TGL5)
4. Transport: PA(10:0/16:1(11Z)) [Endoplasmic Reticulum] => PA(10:0/16:1(11Z)) [Mitochondrial Outer Membrane]; transporter: ERMES COMPLEX (MMM1, MDM12, MDM10, MDM34)
5. Transport: PA(10:0/16:1(11Z)) [Mitochondrial Outer Membrane] => PA(10:0/16:1(11Z)) [Inner Membrane]; transporter: Ups1/Mdm35p heterodimer (UPS1, MDM35)
6. PA(10:0/16:1(11Z)) + Cytidine triphosphate + Hydrogen Ion => Pyrophosphate + CDP-DG(10:0/16:1(11Z)); catalyst: Phosphatidate cytidylyltransferase (CDS1, TAM41); EC 2.7.7.41
7. CDP-DG(10:0/16:1(11Z)) + Glycerol 3-phosphate => Cytidine monophosphate + PGP(16:0/16:0) + Hydrogen Ion; catalyst: CDP-diacylglycerol--glycerol-3-phosphate 3-phosphatidyltransferase (PGS1); EC 2.7.8.5
8. Water + PGP(16:0/16:0) => PG(16:0/16:0) + Phosphate; catalyst: Phosphatidylglycerophosphatase GEP4, mitochondrial (GEP4); EC 3.1.3.27
9. PG(16:0/16:0) + CDP-DG(18:1(11Z)/26:0) => Cytidine monophosphate + Hydrogen Ion + CL(10:0/16:1(11Z)/18:1(11Z)/26:0); catalyst: Cardiolipin synthase (CMP-forming) (CRD1); EC 2.7.8.41
10. CL(10:0/16:1(11Z)/18:1(11Z)/26:0) => CL(10:0/16:1(11Z)/18:1(11Z)/26:0) (the change is not specified)
11. CL(10:0/16:1(11Z)/18:1(11Z)/26:0) => 1-MLCL(0:0/16:0/16:0/16:0); catalyst: lipase Cldp1 (CENPK1137D_3078)
12. 1-MLCL(0:0/16:0/16:0/16:0) => 2-MLCL(16:0/16:0/16:0/0:0)
13. 2-MLCL(16:0/16:0/16:0/0:0) => 2-MLCL(16:0/16:0/16:0/0:0) (the change is not specified)
14. 2-MLCL(16:0/16:0/16:0/0:0) => CL(10:0/16:1(11Z)/18:1(11Z)/26:0); catalyst: transacylase Taz1p (CENPK1137D_1833)

Proteins:
Glycerol-3-phosphate O-acyltransferase 2 (GPT2, P36148); Glycerol-3-phosphate O-acyltransferase 1 (SCT1, P32784); acyl-CoA:lyso-phospholipid acyltransferase (ALE1, Q08548); Probable 1-acyl-sn-glycerol-3-phosphate acyltransferase (SLC1, P33333); Lipase 4 (TGL4, P36165); Lysophosphatidic acid:oleoyl-CoA acyltransferase 1 (LOA1, Q06508); Lipase 5 (TGL5, Q12043); CDP-diacylglycerol--glycerol-3-phosphate 3-phosphatidyltransferase (PGS1, P25578); Phosphatidate cytidylyltransferase, mitochondrial (TAM41, P53230); Phosphatidylglycerophosphatase GEP4, mitochondrial (GEP4, P38812); Protein UPS1, mitochondrial (UPS1, Q05776); Mitochondrial distribution and morphology protein 34 (MDM34, P53083); Phosphatidate cytidylyltransferase (CDS1, P38221); Mitochondrial distribution and morphology protein 35 (MDM35, O60200); Maintenance of mitochondrial morphology protein 1 (MMM1, P41800); Mitochondrial distribution and morphology protein 10 (MDM10, P18409); Mitochondrial distribution and morphology protein 12 (MDM12, Q92328); Cardiolipin synthase (CMP-forming) (CRD1, Q07560); lipase Cldp1 (CENPK1137D_3078, N1P9W4); transacylase Taz1p (CENPK1137D_1833, N1NWI7)

Metabolites:
(2E)-Hexadecenoyl-CoA; 1-MLCL(0:0/16:0/16:0/16:0); 1-palmitoylglycerol 3-phosphate; 2-MLCL(16:0/16:0/16:0/0:0); CDP-DG(10:0/16:1(11Z)); CDP-DG(18:1(11Z)/26:0); CL(10:0/16:1(11Z)/18:1(11Z)/26:0); Coenzyme A; Cytidine monophosphate; Cytidine triphosphate; Glycerol 3-phosphate; Glycerone phosphate; Hydrogen Ion; NADP; NADPH; PA(10:0/16:1(11Z)); PG(16:0/16:0); PGP(16:0/16:0); Palmityl-CoA; Phosphate; Pyrophosphate; Water

Description:
The biosynthesis of cardiolipin (CL) begins in the endoplasmic reticulum. Glycerone phosphate interacts with an NADPH resulting in the release of NADP and glycerol 3-phosphate. Glycerol 3-phosphate reacts with glycerol-3-phosphate O-acyltransferase resulting in the release of 1-acyl-sn-glycerol 3-phosphate (lysophosphatidic acid or LysoPA). The resulting compound reacts with an acyl-CoA via lysophosphatidate acyltransferase, resulting in the release of a phosphatidic acid (PA or 1,2-diacyl-sn-glycerol 3-phosphate). Phosphatidic acid is transported to the mitochondrial outer membrane. Once in, it gets transported into the mitochondrial inner membrane. The phosphatidic acid reacts with cytidine triphosphate through a phosphatidate cytidyltransferase resulting in the release of a CDP-diacylglycerol (CDP-DG). The resulting compound reacts with a glycerol 3-phosphate through a CDP-diacylglycerol-glycerol-3-phosphate 3-phosphatidyltransferase resulting in the release of cytidine monophosphate and phosphatidylglycerophosphate (PGP). PGP reacts with phosphatidylglycerophosphatase GEP4 resulting in the release of phosphatidylglycerol (PG). PG reacts with a CDP-DG through a cardiolipin synthase resulting in the release of CL and cytidine monophosphate. Cardiolipin remodelling begins with the removal of an acyl chain to form 1-monolysocardiolipin (1-MLCL) via the lipase Cld1p. This is followed by the enzyme Taz1p transferring an acyl chain from a phospholipid (e.g. phosphatidylcholine) to reform cardiolipin.

References:
PMID 8196651, PMID 7961476, PMID 15210723, PMID 7476212, PMID 8789261, PMID 9169874, PMID 11544256, PMID 8196765, PMID 24374639, PMID 7608137, PMID 1332308, PMID 8972579, PMID 8203164

Pathway: Cardiolipin Biosynthesis CL(10:0/16:1(11Z)/18:1(11Z)/26:0) (SMP0004596, PW005394)